ecModel (SysBioChalmers/EnzymeConstrained_humanModels): Transport (part 14 of 100)
Organism: Homo sapiens
21240 reactions and 2308 genes.
The model file names no subsystems; reactions are grouped by the subsystem or pathway that their identifiers have in BiGG, VMH, KEGG or MetaCyc, so a group may be only a fragment of its pathway.

- 0.000231481 prot_Q9UKU0 [extracellular] + pmet_HMR_0409 [cytosol] => arachidonate [cytosol] + ATP [cytosol] + CoA [cytosol]. (No7), encoded by ACSL6.
- 0.000231481 prot_Q9ULC5 [extracellular] + pmet_HMR_0409 [cytosol] => arachidonate [cytosol] + ATP [cytosol] + CoA [cytosol]. (No8), encoded by ACSL5.
- 0.000231481 prot_O60488 [extracellular] + pmet_HMR_0413 [cytosol] => adrenic acid [cytosol] + ATP [cytosol] + CoA [cytosol]. (No1), encoded by ACSL4.
- 0.000231481 prot_Q96GR2 [extracellular] + pmet_HMR_0413 [cytosol] => adrenic acid [cytosol] + ATP [cytosol] + CoA [cytosol]. (No2), encoded by ACSBG1.
- 0.000231481 prot_O95573 [extracellular] + pmet_HMR_0413 [cytosol] => adrenic acid [cytosol] + ATP [cytosol] + CoA [cytosol]. (No3), encoded by ACSL3.
- 0.000231481 prot_Q5FVE4 [extracellular] + pmet_HMR_0413 [cytosol] => adrenic acid [cytosol] + ATP [cytosol] + CoA [cytosol]. (No4), encoded by ACSBG2.
- 0.000231481 prot_O14975 [extracellular] + pmet_HMR_0413 [cytosol] => adrenic acid [cytosol] + ATP [cytosol] + CoA [cytosol]. (No5), encoded by SLC27A2.
- 0.000231481 prot_P33121 [extracellular] + pmet_HMR_0413 [cytosol] => adrenic acid [cytosol] + ATP [cytosol] + CoA [cytosol]. (No6), encoded by ACSL1.
- 0.000231481 prot_Q9UKU0 [extracellular] + pmet_HMR_0413 [cytosol] => adrenic acid [cytosol] + ATP [cytosol] + CoA [cytosol]. (No7), encoded by ACSL6.
- 0.000231481 prot_Q9ULC5 [extracellular] + pmet_HMR_0413 [cytosol] => adrenic acid [cytosol] + ATP [cytosol] + CoA [cytosol]. (No8), encoded by ACSL5.
- 0.00957854 prot_O60488 [extracellular] + pmet_HMR_0417 [cytosol] => (9Z,12Z,15Z,18Z)-tetracosatetraenoyl-CoA [cytosol] + AMP [cytosol] + PPi [cytosol]. (No1), encoded by ACSL4.
- 0.00957854 prot_Q96GR2 [extracellular] + pmet_HMR_0417 [cytosol] => (9Z,12Z,15Z,18Z)-tetracosatetraenoyl-CoA [cytosol] + AMP [cytosol] + PPi [cytosol]. (No2), encoded by ACSBG1.
- 0.00957854 prot_O95573 [extracellular] + pmet_HMR_0417 [cytosol] => (9Z,12Z,15Z,18Z)-tetracosatetraenoyl-CoA [cytosol] + AMP [cytosol] + PPi [cytosol]. (No3), encoded by ACSL3.
- 0.00957854 prot_Q5FVE4 [extracellular] + pmet_HMR_0417 [cytosol] => (9Z,12Z,15Z,18Z)-tetracosatetraenoyl-CoA [cytosol] + AMP [cytosol] + PPi [cytosol]. (No4), encoded by ACSBG2.
- 0.00957854 prot_O14975 [extracellular] + pmet_HMR_0417 [cytosol] => (9Z,12Z,15Z,18Z)-tetracosatetraenoyl-CoA [cytosol] + AMP [cytosol] + PPi [cytosol]. (No5), encoded by SLC27A2.
- 0.00957854 prot_P33121 [extracellular] + pmet_HMR_0417 [cytosol] => (9Z,12Z,15Z,18Z)-tetracosatetraenoyl-CoA [cytosol] + AMP [cytosol] + PPi [cytosol]. (No6), encoded by ACSL1.
- 0.00957854 prot_Q9UKU0 [extracellular] + pmet_HMR_0417 [cytosol] => (9Z,12Z,15Z,18Z)-tetracosatetraenoyl-CoA [cytosol] + AMP [cytosol] + PPi [cytosol]. (No7), encoded by ACSL6.
- 0.00957854 prot_Q9ULC5 [extracellular] + pmet_HMR_0417 [cytosol] => (9Z,12Z,15Z,18Z)-tetracosatetraenoyl-CoA [cytosol] + AMP [cytosol] + PPi [cytosol]. (No8), encoded by ACSL5.
- 0.00957854 prot_O60488 [extracellular] + pmet_HMR_0421 [cytosol] => (6Z,9Z,12Z,15Z,18Z)-tetracosapentaenoyl-CoA [cytosol] + AMP [cytosol] + PPi [cytosol]. (No1), encoded by ACSL4.
- 0.00957854 prot_Q96GR2 [extracellular] + pmet_HMR_0421 [cytosol] => (6Z,9Z,12Z,15Z,18Z)-tetracosapentaenoyl-CoA [cytosol] + AMP [cytosol] + PPi [cytosol]. (No2), encoded by ACSBG1.
- 0.00957854 prot_O95573 [extracellular] + pmet_HMR_0421 [cytosol] => (6Z,9Z,12Z,15Z,18Z)-tetracosapentaenoyl-CoA [cytosol] + AMP [cytosol] + PPi [cytosol]. (No3), encoded by ACSL3.
- 0.00957854 prot_Q5FVE4 [extracellular] + pmet_HMR_0421 [cytosol] => (6Z,9Z,12Z,15Z,18Z)-tetracosapentaenoyl-CoA [cytosol] + AMP [cytosol] + PPi [cytosol]. (No4), encoded by ACSBG2.
- 0.00957854 prot_O14975 [extracellular] + pmet_HMR_0421 [cytosol] => (6Z,9Z,12Z,15Z,18Z)-tetracosapentaenoyl-CoA [cytosol] + AMP [cytosol] + PPi [cytosol]. (No5), encoded by SLC27A2.
- 0.00957854 prot_P33121 [extracellular] + pmet_HMR_0421 [cytosol] => (6Z,9Z,12Z,15Z,18Z)-tetracosapentaenoyl-CoA [cytosol] + AMP [cytosol] + PPi [cytosol]. (No6), encoded by ACSL1.
- 0.00957854 prot_Q9UKU0 [extracellular] + pmet_HMR_0421 [cytosol] => (6Z,9Z,12Z,15Z,18Z)-tetracosapentaenoyl-CoA [cytosol] + AMP [cytosol] + PPi [cytosol]. (No7), encoded by ACSL6.
- 0.00957854 prot_Q9ULC5 [extracellular] + pmet_HMR_0421 [cytosol] => (6Z,9Z,12Z,15Z,18Z)-tetracosapentaenoyl-CoA [cytosol] + AMP [cytosol] + PPi [cytosol]. (No8), encoded by ACSL5.
- 0.00957854 prot_O60488 [extracellular] + pmet_HMR_0425 [cytosol] => (4Z,7Z,10Z,13Z,16Z)-docosapentaenoyl-CoA [cytosol] + AMP [cytosol] + PPi [cytosol]. (No1), encoded by ACSL4.
- 0.00957854 prot_Q96GR2 [extracellular] + pmet_HMR_0425 [cytosol] => (4Z,7Z,10Z,13Z,16Z)-docosapentaenoyl-CoA [cytosol] + AMP [cytosol] + PPi [cytosol]. (No2), encoded by ACSBG1.
- 0.00957854 prot_O95573 [extracellular] + pmet_HMR_0425 [cytosol] => (4Z,7Z,10Z,13Z,16Z)-docosapentaenoyl-CoA [cytosol] + AMP [cytosol] + PPi [cytosol]. (No3), encoded by ACSL3.
- 0.00957854 prot_Q5FVE4 [extracellular] + pmet_HMR_0425 [cytosol] => (4Z,7Z,10Z,13Z,16Z)-docosapentaenoyl-CoA [cytosol] + AMP [cytosol] + PPi [cytosol]. (No4), encoded by ACSBG2.
- 0.00957854 prot_O14975 [extracellular] + pmet_HMR_0425 [cytosol] => (4Z,7Z,10Z,13Z,16Z)-docosapentaenoyl-CoA [cytosol] + AMP [cytosol] + PPi [cytosol]. (No5), encoded by SLC27A2.
- 0.00957854 prot_P33121 [extracellular] + pmet_HMR_0425 [cytosol] => (4Z,7Z,10Z,13Z,16Z)-docosapentaenoyl-CoA [cytosol] + AMP [cytosol] + PPi [cytosol]. (No6), encoded by ACSL1.
- 0.00957854 prot_Q9UKU0 [extracellular] + pmet_HMR_0425 [cytosol] => (4Z,7Z,10Z,13Z,16Z)-docosapentaenoyl-CoA [cytosol] + AMP [cytosol] + PPi [cytosol]. (No7), encoded by ACSL6.
- 0.00957854 prot_Q9ULC5 [extracellular] + pmet_HMR_0425 [cytosol] => (4Z,7Z,10Z,13Z,16Z)-docosapentaenoyl-CoA [cytosol] + AMP [cytosol] + PPi [cytosol]. (No8), encoded by ACSL5.
- 0.00957854 prot_O60488 [extracellular] + pmet_HMR_0429 [cytosol] => (11Z,14Z)-eicosadienoyl-CoA [cytosol] + AMP [cytosol] + PPi [cytosol]. (No1), encoded by ACSL4.
- 0.00957854 prot_Q96GR2 [extracellular] + pmet_HMR_0429 [cytosol] => (11Z,14Z)-eicosadienoyl-CoA [cytosol] + AMP [cytosol] + PPi [cytosol]. (No2), encoded by ACSBG1.
- 0.00957854 prot_O95573 [extracellular] + pmet_HMR_0429 [cytosol] => (11Z,14Z)-eicosadienoyl-CoA [cytosol] + AMP [cytosol] + PPi [cytosol]. (No3), encoded by ACSL3.
- 0.00957854 prot_Q5FVE4 [extracellular] + pmet_HMR_0429 [cytosol] => (11Z,14Z)-eicosadienoyl-CoA [cytosol] + AMP [cytosol] + PPi [cytosol]. (No4), encoded by ACSBG2.
- 0.00957854 prot_O14975 [extracellular] + pmet_HMR_0429 [cytosol] => (11Z,14Z)-eicosadienoyl-CoA [cytosol] + AMP [cytosol] + PPi [cytosol]. (No5), encoded by SLC27A2.
- 0.00957854 prot_P33121 [extracellular] + pmet_HMR_0429 [cytosol] => (11Z,14Z)-eicosadienoyl-CoA [cytosol] + AMP [cytosol] + PPi [cytosol]. (No6), encoded by ACSL1.
- 0.00957854 prot_Q9UKU0 [extracellular] + pmet_HMR_0429 [cytosol] => (11Z,14Z)-eicosadienoyl-CoA [cytosol] + AMP [cytosol] + PPi [cytosol]. (No7), encoded by ACSL6.
- 0.00957854 prot_Q9ULC5 [extracellular] + pmet_HMR_0429 [cytosol] => (11Z,14Z)-eicosadienoyl-CoA [cytosol] + AMP [cytosol] + PPi [cytosol]. (No8), encoded by ACSL5.
- 0.00957854 prot_O60488 [extracellular] + pmet_HMR_0433 [cytosol] => (13Z,16Z)-docosadienoyl-CoA [cytosol] + AMP [cytosol] + PPi [cytosol]. (No1), encoded by ACSL4.
- 0.00957854 prot_Q96GR2 [extracellular] + pmet_HMR_0433 [cytosol] => (13Z,16Z)-docosadienoyl-CoA [cytosol] + AMP [cytosol] + PPi [cytosol]. (No2), encoded by ACSBG1.
- 0.00957854 prot_O95573 [extracellular] + pmet_HMR_0433 [cytosol] => (13Z,16Z)-docosadienoyl-CoA [cytosol] + AMP [cytosol] + PPi [cytosol]. (No3), encoded by ACSL3.
- 0.00957854 prot_Q5FVE4 [extracellular] + pmet_HMR_0433 [cytosol] => (13Z,16Z)-docosadienoyl-CoA [cytosol] + AMP [cytosol] + PPi [cytosol]. (No4), encoded by ACSBG2.
- 0.00957854 prot_O14975 [extracellular] + pmet_HMR_0433 [cytosol] => (13Z,16Z)-docosadienoyl-CoA [cytosol] + AMP [cytosol] + PPi [cytosol]. (No5), encoded by SLC27A2.
- 0.00957854 prot_P33121 [extracellular] + pmet_HMR_0433 [cytosol] => (13Z,16Z)-docosadienoyl-CoA [cytosol] + AMP [cytosol] + PPi [cytosol]. (No6), encoded by ACSL1.
- 0.00957854 prot_Q9UKU0 [extracellular] + pmet_HMR_0433 [cytosol] => (13Z,16Z)-docosadienoyl-CoA [cytosol] + AMP [cytosol] + PPi [cytosol]. (No7), encoded by ACSL6.
- 0.00957854 prot_Q9ULC5 [extracellular] + pmet_HMR_0433 [cytosol] => (13Z,16Z)-docosadienoyl-CoA [cytosol] + AMP [cytosol] + PPi [cytosol]. (No8), encoded by ACSL5.
- 0.000231481 prot_O60488 [extracellular] + pmet_HMR_0437 [cytosol] => 10,13,16-docosatriynoic acid [cytosol] + ATP [cytosol] + CoA [cytosol]. (No1), encoded by ACSL4.
- 0.000231481 prot_Q96GR2 [extracellular] + pmet_HMR_0437 [cytosol] => 10,13,16-docosatriynoic acid [cytosol] + ATP [cytosol] + CoA [cytosol]. (No2), encoded by ACSBG1.
- 0.000231481 prot_O95573 [extracellular] + pmet_HMR_0437 [cytosol] => 10,13,16-docosatriynoic acid [cytosol] + ATP [cytosol] + CoA [cytosol]. (No3), encoded by ACSL3.
- 0.000231481 prot_Q5FVE4 [extracellular] + pmet_HMR_0437 [cytosol] => 10,13,16-docosatriynoic acid [cytosol] + ATP [cytosol] + CoA [cytosol]. (No4), encoded by ACSBG2.
- 0.000231481 prot_O14975 [extracellular] + pmet_HMR_0437 [cytosol] => 10,13,16-docosatriynoic acid [cytosol] + ATP [cytosol] + CoA [cytosol]. (No5), encoded by SLC27A2.
- 0.000231481 prot_P33121 [extracellular] + pmet_HMR_0437 [cytosol] => 10,13,16-docosatriynoic acid [cytosol] + ATP [cytosol] + CoA [cytosol]. (No6), encoded by ACSL1.
- 0.000231481 prot_Q9UKU0 [extracellular] + pmet_HMR_0437 [cytosol] => 10,13,16-docosatriynoic acid [cytosol] + ATP [cytosol] + CoA [cytosol]. (No7), encoded by ACSL6.
- 0.000231481 prot_Q9ULC5 [extracellular] + pmet_HMR_0437 [cytosol] => 10,13,16-docosatriynoic acid [cytosol] + ATP [cytosol] + CoA [cytosol]. (No8), encoded by ACSL5.
- 0.000231481 prot_O60488 [extracellular] + pmet_HMR_2942 [endoplasmic reticulum] => ATP [endoplasmic reticulum] + CoA [endoplasmic reticulum] + lauric acid [endoplasmic reticulum]. (No1), encoded by ACSL4.
- 0.000231481 prot_Q96GR2 [extracellular] + pmet_HMR_2942 [endoplasmic reticulum] => ATP [endoplasmic reticulum] + CoA [endoplasmic reticulum] + lauric acid [endoplasmic reticulum]. (No2), encoded by ACSBG1.
- 0.000231481 prot_O95573 [extracellular] + pmet_HMR_2942 [endoplasmic reticulum] => ATP [endoplasmic reticulum] + CoA [endoplasmic reticulum] + lauric acid [endoplasmic reticulum]. (No3), encoded by ACSL3.
- 0.000231481 prot_Q5FVE4 [extracellular] + pmet_HMR_2942 [endoplasmic reticulum] => ATP [endoplasmic reticulum] + CoA [endoplasmic reticulum] + lauric acid [endoplasmic reticulum]. (No4), encoded by ACSBG2.
- 0.000231481 prot_O14975 [extracellular] + pmet_HMR_2942 [endoplasmic reticulum] => ATP [endoplasmic reticulum] + CoA [endoplasmic reticulum] + lauric acid [endoplasmic reticulum]. (No5), encoded by SLC27A2.
- 0.000231481 prot_P33121 [extracellular] + pmet_HMR_2942 [endoplasmic reticulum] => ATP [endoplasmic reticulum] + CoA [endoplasmic reticulum] + lauric acid [endoplasmic reticulum]. (No6), encoded by ACSL1.
- 0.000231481 prot_Q9UKU0 [extracellular] + pmet_HMR_2942 [endoplasmic reticulum] => ATP [endoplasmic reticulum] + CoA [endoplasmic reticulum] + lauric acid [endoplasmic reticulum]. (No7), encoded by ACSL6.
- 0.000231481 prot_Q9ULC5 [extracellular] + pmet_HMR_2942 [endoplasmic reticulum] => ATP [endoplasmic reticulum] + CoA [endoplasmic reticulum] + lauric acid [endoplasmic reticulum]. (No8), encoded by ACSL5.
- 0.000231481 prot_O60488 [extracellular] + pmet_HMR_2943 [endoplasmic reticulum] => ATP [endoplasmic reticulum] + CoA [endoplasmic reticulum] + tridecylic acid [endoplasmic reticulum]. (No1), encoded by ACSL4.
- 0.000231481 prot_Q96GR2 [extracellular] + pmet_HMR_2943 [endoplasmic reticulum] => ATP [endoplasmic reticulum] + CoA [endoplasmic reticulum] + tridecylic acid [endoplasmic reticulum]. (No2), encoded by ACSBG1.
- 0.000231481 prot_O95573 [extracellular] + pmet_HMR_2943 [endoplasmic reticulum] => ATP [endoplasmic reticulum] + CoA [endoplasmic reticulum] + tridecylic acid [endoplasmic reticulum]. (No3), encoded by ACSL3.
- 0.000231481 prot_Q5FVE4 [extracellular] + pmet_HMR_2943 [endoplasmic reticulum] => ATP [endoplasmic reticulum] + CoA [endoplasmic reticulum] + tridecylic acid [endoplasmic reticulum]. (No4), encoded by ACSBG2.
- 0.000231481 prot_O14975 [extracellular] + pmet_HMR_2943 [endoplasmic reticulum] => ATP [endoplasmic reticulum] + CoA [endoplasmic reticulum] + tridecylic acid [endoplasmic reticulum]. (No5), encoded by SLC27A2.
- 0.000231481 prot_P33121 [extracellular] + pmet_HMR_2943 [endoplasmic reticulum] => ATP [endoplasmic reticulum] + CoA [endoplasmic reticulum] + tridecylic acid [endoplasmic reticulum]. (No6), encoded by ACSL1.
- 0.000231481 prot_Q9UKU0 [extracellular] + pmet_HMR_2943 [endoplasmic reticulum] => ATP [endoplasmic reticulum] + CoA [endoplasmic reticulum] + tridecylic acid [endoplasmic reticulum]. (No7), encoded by ACSL6.
- 0.000231481 prot_Q9ULC5 [extracellular] + pmet_HMR_2943 [endoplasmic reticulum] => ATP [endoplasmic reticulum] + CoA [endoplasmic reticulum] + tridecylic acid [endoplasmic reticulum]. (No8), encoded by ACSL5.
- 0.000231481 prot_O60488 [extracellular] + pmet_HMR_2944 [endoplasmic reticulum] => ATP [endoplasmic reticulum] + CoA [endoplasmic reticulum] + myristic acid [endoplasmic reticulum]. (No1), encoded by ACSL4.
- 0.000231481 prot_Q96GR2 [extracellular] + pmet_HMR_2944 [endoplasmic reticulum] => ATP [endoplasmic reticulum] + CoA [endoplasmic reticulum] + myristic acid [endoplasmic reticulum]. (No2), encoded by ACSBG1.
- 0.000231481 prot_O95573 [extracellular] + pmet_HMR_2944 [endoplasmic reticulum] => ATP [endoplasmic reticulum] + CoA [endoplasmic reticulum] + myristic acid [endoplasmic reticulum]. (No3), encoded by ACSL3.
- 0.000231481 prot_Q5FVE4 [extracellular] + pmet_HMR_2944 [endoplasmic reticulum] => ATP [endoplasmic reticulum] + CoA [endoplasmic reticulum] + myristic acid [endoplasmic reticulum]. (No4), encoded by ACSBG2.
- 0.000231481 prot_O14975 [extracellular] + pmet_HMR_2944 [endoplasmic reticulum] => ATP [endoplasmic reticulum] + CoA [endoplasmic reticulum] + myristic acid [endoplasmic reticulum]. (No5), encoded by SLC27A2.
- 0.000231481 prot_P33121 [extracellular] + pmet_HMR_2944 [endoplasmic reticulum] => ATP [endoplasmic reticulum] + CoA [endoplasmic reticulum] + myristic acid [endoplasmic reticulum]. (No6), encoded by ACSL1.
- 0.000231481 prot_Q9UKU0 [extracellular] + pmet_HMR_2944 [endoplasmic reticulum] => ATP [endoplasmic reticulum] + CoA [endoplasmic reticulum] + myristic acid [endoplasmic reticulum]. (No7), encoded by ACSL6.
- 0.000231481 prot_Q9ULC5 [extracellular] + pmet_HMR_2944 [endoplasmic reticulum] => ATP [endoplasmic reticulum] + CoA [endoplasmic reticulum] + myristic acid [endoplasmic reticulum]. (No8), encoded by ACSL5.
- 0.000231481 prot_O60488 [extracellular] + pmet_HMR_2945 [endoplasmic reticulum] => ATP [endoplasmic reticulum] + CoA [endoplasmic reticulum] + physeteric acid [endoplasmic reticulum]. (No1), encoded by ACSL4.
- 0.000231481 prot_Q96GR2 [extracellular] + pmet_HMR_2945 [endoplasmic reticulum] => ATP [endoplasmic reticulum] + CoA [endoplasmic reticulum] + physeteric acid [endoplasmic reticulum]. (No2), encoded by ACSBG1.
- 0.000231481 prot_O95573 [extracellular] + pmet_HMR_2945 [endoplasmic reticulum] => ATP [endoplasmic reticulum] + CoA [endoplasmic reticulum] + physeteric acid [endoplasmic reticulum]. (No3), encoded by ACSL3.
- 0.000231481 prot_Q5FVE4 [extracellular] + pmet_HMR_2945 [endoplasmic reticulum] => ATP [endoplasmic reticulum] + CoA [endoplasmic reticulum] + physeteric acid [endoplasmic reticulum]. (No4), encoded by ACSBG2.
- 0.000231481 prot_O14975 [extracellular] + pmet_HMR_2945 [endoplasmic reticulum] => ATP [endoplasmic reticulum] + CoA [endoplasmic reticulum] + physeteric acid [endoplasmic reticulum]. (No5), encoded by SLC27A2.
- 0.000231481 prot_P33121 [extracellular] + pmet_HMR_2945 [endoplasmic reticulum] => ATP [endoplasmic reticulum] + CoA [endoplasmic reticulum] + physeteric acid [endoplasmic reticulum]. (No6), encoded by ACSL1.
- 0.000231481 prot_Q9UKU0 [extracellular] + pmet_HMR_2945 [endoplasmic reticulum] => ATP [endoplasmic reticulum] + CoA [endoplasmic reticulum] + physeteric acid [endoplasmic reticulum]. (No7), encoded by ACSL6.
- 0.000231481 prot_Q9ULC5 [extracellular] + pmet_HMR_2945 [endoplasmic reticulum] => ATP [endoplasmic reticulum] + CoA [endoplasmic reticulum] + physeteric acid [endoplasmic reticulum]. (No8), encoded by ACSL5.
- 0.00957854 prot_O60488 [extracellular] + pmet_HMR_2946 [endoplasmic reticulum] => (9E)-tetradecenoyl-CoA [endoplasmic reticulum] + AMP [endoplasmic reticulum] + PPi [endoplasmic reticulum]. (No1), encoded by ACSL4.
- 0.00957854 prot_Q96GR2 [extracellular] + pmet_HMR_2946 [endoplasmic reticulum] => (9E)-tetradecenoyl-CoA [endoplasmic reticulum] + AMP [endoplasmic reticulum] + PPi [endoplasmic reticulum]. (No2), encoded by ACSBG1.
- 0.00957854 prot_O95573 [extracellular] + pmet_HMR_2946 [endoplasmic reticulum] => (9E)-tetradecenoyl-CoA [endoplasmic reticulum] + AMP [endoplasmic reticulum] + PPi [endoplasmic reticulum]. (No3), encoded by ACSL3.
- 0.00957854 prot_Q5FVE4 [extracellular] + pmet_HMR_2946 [endoplasmic reticulum] => (9E)-tetradecenoyl-CoA [endoplasmic reticulum] + AMP [endoplasmic reticulum] + PPi [endoplasmic reticulum]. (No4), encoded by ACSBG2.
- 0.00957854 prot_O14975 [extracellular] + pmet_HMR_2946 [endoplasmic reticulum] => (9E)-tetradecenoyl-CoA [endoplasmic reticulum] + AMP [endoplasmic reticulum] + PPi [endoplasmic reticulum]. (No5), encoded by SLC27A2.
- 0.00957854 prot_P33121 [extracellular] + pmet_HMR_2946 [endoplasmic reticulum] => (9E)-tetradecenoyl-CoA [endoplasmic reticulum] + AMP [endoplasmic reticulum] + PPi [endoplasmic reticulum]. (No6), encoded by ACSL1.
- 0.00957854 prot_Q9UKU0 [extracellular] + pmet_HMR_2946 [endoplasmic reticulum] => (9E)-tetradecenoyl-CoA [endoplasmic reticulum] + AMP [endoplasmic reticulum] + PPi [endoplasmic reticulum]. (No7), encoded by ACSL6.
- 0.00957854 prot_Q9ULC5 [extracellular] + pmet_HMR_2946 [endoplasmic reticulum] => (9E)-tetradecenoyl-CoA [endoplasmic reticulum] + AMP [endoplasmic reticulum] + PPi [endoplasmic reticulum]. (No8), encoded by ACSL5.
- 0.00957854 prot_O60488 [extracellular] + pmet_HMR_2947 [endoplasmic reticulum] => (7Z)-tetradecenoyl-CoA [endoplasmic reticulum] + AMP [endoplasmic reticulum] + PPi [endoplasmic reticulum]. (No1), encoded by ACSL4.
- 0.00957854 prot_Q96GR2 [extracellular] + pmet_HMR_2947 [endoplasmic reticulum] => (7Z)-tetradecenoyl-CoA [endoplasmic reticulum] + AMP [endoplasmic reticulum] + PPi [endoplasmic reticulum]. (No2), encoded by ACSBG1.
- 0.00957854 prot_O95573 [extracellular] + pmet_HMR_2947 [endoplasmic reticulum] => (7Z)-tetradecenoyl-CoA [endoplasmic reticulum] + AMP [endoplasmic reticulum] + PPi [endoplasmic reticulum]. (No3), encoded by ACSL3.
- 0.00957854 prot_Q5FVE4 [extracellular] + pmet_HMR_2947 [endoplasmic reticulum] => (7Z)-tetradecenoyl-CoA [endoplasmic reticulum] + AMP [endoplasmic reticulum] + PPi [endoplasmic reticulum]. (No4), encoded by ACSBG2.
- 0.00957854 prot_O14975 [extracellular] + pmet_HMR_2947 [endoplasmic reticulum] => (7Z)-tetradecenoyl-CoA [endoplasmic reticulum] + AMP [endoplasmic reticulum] + PPi [endoplasmic reticulum]. (No5), encoded by SLC27A2.
- 0.00957854 prot_P33121 [extracellular] + pmet_HMR_2947 [endoplasmic reticulum] => (7Z)-tetradecenoyl-CoA [endoplasmic reticulum] + AMP [endoplasmic reticulum] + PPi [endoplasmic reticulum]. (No6), encoded by ACSL1.
- 0.00957854 prot_Q9UKU0 [extracellular] + pmet_HMR_2947 [endoplasmic reticulum] => (7Z)-tetradecenoyl-CoA [endoplasmic reticulum] + AMP [endoplasmic reticulum] + PPi [endoplasmic reticulum]. (No7), encoded by ACSL6.
- 0.00957854 prot_Q9ULC5 [extracellular] + pmet_HMR_2947 [endoplasmic reticulum] => (7Z)-tetradecenoyl-CoA [endoplasmic reticulum] + AMP [endoplasmic reticulum] + PPi [endoplasmic reticulum]. (No8), encoded by ACSL5.
- 0.000231481 prot_O60488 [extracellular] + pmet_HMR_2948 [endoplasmic reticulum] => ATP [endoplasmic reticulum] + CoA [endoplasmic reticulum] + pentadecylic acid [endoplasmic reticulum]. (No1), encoded by ACSL4.
- 0.000231481 prot_Q96GR2 [extracellular] + pmet_HMR_2948 [endoplasmic reticulum] => ATP [endoplasmic reticulum] + CoA [endoplasmic reticulum] + pentadecylic acid [endoplasmic reticulum]. (No2), encoded by ACSBG1.
- 0.000231481 prot_O95573 [extracellular] + pmet_HMR_2948 [endoplasmic reticulum] => ATP [endoplasmic reticulum] + CoA [endoplasmic reticulum] + pentadecylic acid [endoplasmic reticulum]. (No3), encoded by ACSL3.
- 0.000231481 prot_Q5FVE4 [extracellular] + pmet_HMR_2948 [endoplasmic reticulum] => ATP [endoplasmic reticulum] + CoA [endoplasmic reticulum] + pentadecylic acid [endoplasmic reticulum]. (No4), encoded by ACSBG2.
- 0.000231481 prot_O14975 [extracellular] + pmet_HMR_2948 [endoplasmic reticulum] => ATP [endoplasmic reticulum] + CoA [endoplasmic reticulum] + pentadecylic acid [endoplasmic reticulum]. (No5), encoded by SLC27A2.
- 0.000231481 prot_P33121 [extracellular] + pmet_HMR_2948 [endoplasmic reticulum] => ATP [endoplasmic reticulum] + CoA [endoplasmic reticulum] + pentadecylic acid [endoplasmic reticulum]. (No6), encoded by ACSL1.
- 0.000231481 prot_Q9UKU0 [extracellular] + pmet_HMR_2948 [endoplasmic reticulum] => ATP [endoplasmic reticulum] + CoA [endoplasmic reticulum] + pentadecylic acid [endoplasmic reticulum]. (No7), encoded by ACSL6.
- 0.000231481 prot_Q9ULC5 [extracellular] + pmet_HMR_2948 [endoplasmic reticulum] => ATP [endoplasmic reticulum] + CoA [endoplasmic reticulum] + pentadecylic acid [endoplasmic reticulum]. (No8), encoded by ACSL5.
- 0.000231481 prot_O60488 [extracellular] + pmet_HMR_2949 [endoplasmic reticulum] => ATP [endoplasmic reticulum] + CoA [endoplasmic reticulum] + palmitate [endoplasmic reticulum]. (No1), encoded by ACSL4.
- 0.000231481 prot_Q96GR2 [extracellular] + pmet_HMR_2949 [endoplasmic reticulum] => ATP [endoplasmic reticulum] + CoA [endoplasmic reticulum] + palmitate [endoplasmic reticulum]. (No2), encoded by ACSBG1.
- 0.000231481 prot_O95573 [extracellular] + pmet_HMR_2949 [endoplasmic reticulum] => ATP [endoplasmic reticulum] + CoA [endoplasmic reticulum] + palmitate [endoplasmic reticulum]. (No3), encoded by ACSL3.
- 0.000231481 prot_Q5FVE4 [extracellular] + pmet_HMR_2949 [endoplasmic reticulum] => ATP [endoplasmic reticulum] + CoA [endoplasmic reticulum] + palmitate [endoplasmic reticulum]. (No4), encoded by ACSBG2.
- 0.000231481 prot_O14975 [extracellular] + pmet_HMR_2949 [endoplasmic reticulum] => ATP [endoplasmic reticulum] + CoA [endoplasmic reticulum] + palmitate [endoplasmic reticulum]. (No5), encoded by SLC27A2.
- 0.000231481 prot_P33121 [extracellular] + pmet_HMR_2949 [endoplasmic reticulum] => ATP [endoplasmic reticulum] + CoA [endoplasmic reticulum] + palmitate [endoplasmic reticulum]. (No6), encoded by ACSL1.
- 0.000231481 prot_Q9UKU0 [extracellular] + pmet_HMR_2949 [endoplasmic reticulum] => ATP [endoplasmic reticulum] + CoA [endoplasmic reticulum] + palmitate [endoplasmic reticulum]. (No7), encoded by ACSL6.
- 0.000231481 prot_Q9ULC5 [extracellular] + pmet_HMR_2949 [endoplasmic reticulum] => ATP [endoplasmic reticulum] + CoA [endoplasmic reticulum] + palmitate [endoplasmic reticulum]. (No8), encoded by ACSL5.
- 0.000231481 prot_O60488 [extracellular] + pmet_HMR_2951 [endoplasmic reticulum] => 7-palmitoleic acid [endoplasmic reticulum] + ATP [endoplasmic reticulum] + CoA [endoplasmic reticulum]. (No1), encoded by ACSL4.
- 0.000231481 prot_Q96GR2 [extracellular] + pmet_HMR_2951 [endoplasmic reticulum] => 7-palmitoleic acid [endoplasmic reticulum] + ATP [endoplasmic reticulum] + CoA [endoplasmic reticulum]. (No2), encoded by ACSBG1.
- 0.000231481 prot_O95573 [extracellular] + pmet_HMR_2951 [endoplasmic reticulum] => 7-palmitoleic acid [endoplasmic reticulum] + ATP [endoplasmic reticulum] + CoA [endoplasmic reticulum]. (No3), encoded by ACSL3.
- 0.000231481 prot_Q5FVE4 [extracellular] + pmet_HMR_2951 [endoplasmic reticulum] => 7-palmitoleic acid [endoplasmic reticulum] + ATP [endoplasmic reticulum] + CoA [endoplasmic reticulum]. (No4), encoded by ACSBG2.
- 0.000231481 prot_O14975 [extracellular] + pmet_HMR_2951 [endoplasmic reticulum] => 7-palmitoleic acid [endoplasmic reticulum] + ATP [endoplasmic reticulum] + CoA [endoplasmic reticulum]. (No5), encoded by SLC27A2.
- 0.000231481 prot_P33121 [extracellular] + pmet_HMR_2951 [endoplasmic reticulum] => 7-palmitoleic acid [endoplasmic reticulum] + ATP [endoplasmic reticulum] + CoA [endoplasmic reticulum]. (No6), encoded by ACSL1.
- 0.000231481 prot_Q9UKU0 [extracellular] + pmet_HMR_2951 [endoplasmic reticulum] => 7-palmitoleic acid [endoplasmic reticulum] + ATP [endoplasmic reticulum] + CoA [endoplasmic reticulum]. (No7), encoded by ACSL6.
- 0.000231481 prot_Q9ULC5 [extracellular] + pmet_HMR_2951 [endoplasmic reticulum] => 7-palmitoleic acid [endoplasmic reticulum] + ATP [endoplasmic reticulum] + CoA [endoplasmic reticulum]. (No8), encoded by ACSL5.
- 0.000231481 prot_O60488 [extracellular] + pmet_HMR_2952 [endoplasmic reticulum] => ATP [endoplasmic reticulum] + CoA [endoplasmic reticulum] + palmitolate [endoplasmic reticulum]. (No1), encoded by ACSL4.
- 0.000231481 prot_Q96GR2 [extracellular] + pmet_HMR_2952 [endoplasmic reticulum] => ATP [endoplasmic reticulum] + CoA [endoplasmic reticulum] + palmitolate [endoplasmic reticulum]. (No2), encoded by ACSBG1.
- 0.000231481 prot_O95573 [extracellular] + pmet_HMR_2952 [endoplasmic reticulum] => ATP [endoplasmic reticulum] + CoA [endoplasmic reticulum] + palmitolate [endoplasmic reticulum]. (No3), encoded by ACSL3.
- 0.000231481 prot_Q5FVE4 [extracellular] + pmet_HMR_2952 [endoplasmic reticulum] => ATP [endoplasmic reticulum] + CoA [endoplasmic reticulum] + palmitolate [endoplasmic reticulum]. (No4), encoded by ACSBG2.
- 0.000231481 prot_O14975 [extracellular] + pmet_HMR_2952 [endoplasmic reticulum] => ATP [endoplasmic reticulum] + CoA [endoplasmic reticulum] + palmitolate [endoplasmic reticulum]. (No5), encoded by SLC27A2.
- 0.000231481 prot_P33121 [extracellular] + pmet_HMR_2952 [endoplasmic reticulum] => ATP [endoplasmic reticulum] + CoA [endoplasmic reticulum] + palmitolate [endoplasmic reticulum]. (No6), encoded by ACSL1.
- 0.000231481 prot_Q9UKU0 [extracellular] + pmet_HMR_2952 [endoplasmic reticulum] => ATP [endoplasmic reticulum] + CoA [endoplasmic reticulum] + palmitolate [endoplasmic reticulum]. (No7), encoded by ACSL6.
- 0.000231481 prot_Q9ULC5 [extracellular] + pmet_HMR_2952 [endoplasmic reticulum] => ATP [endoplasmic reticulum] + CoA [endoplasmic reticulum] + palmitolate [endoplasmic reticulum]. (No8), encoded by ACSL5.
- 0.000231481 prot_O60488 [extracellular] + pmet_HMR_2954 [endoplasmic reticulum] => ATP [endoplasmic reticulum] + CoA [endoplasmic reticulum] + margaric acid [endoplasmic reticulum]. (No1), encoded by ACSL4.
- 0.000231481 prot_Q96GR2 [extracellular] + pmet_HMR_2954 [endoplasmic reticulum] => ATP [endoplasmic reticulum] + CoA [endoplasmic reticulum] + margaric acid [endoplasmic reticulum]. (No2), encoded by ACSBG1.
- 0.000231481 prot_O95573 [extracellular] + pmet_HMR_2954 [endoplasmic reticulum] => ATP [endoplasmic reticulum] + CoA [endoplasmic reticulum] + margaric acid [endoplasmic reticulum]. (No3), encoded by ACSL3.
- 0.000231481 prot_Q5FVE4 [extracellular] + pmet_HMR_2954 [endoplasmic reticulum] => ATP [endoplasmic reticulum] + CoA [endoplasmic reticulum] + margaric acid [endoplasmic reticulum]. (No4), encoded by ACSBG2.
- 0.000231481 prot_O14975 [extracellular] + pmet_HMR_2954 [endoplasmic reticulum] => ATP [endoplasmic reticulum] + CoA [endoplasmic reticulum] + margaric acid [endoplasmic reticulum]. (No5), encoded by SLC27A2.
- 0.000231481 prot_P33121 [extracellular] + pmet_HMR_2954 [endoplasmic reticulum] => ATP [endoplasmic reticulum] + CoA [endoplasmic reticulum] + margaric acid [endoplasmic reticulum]. (No6), encoded by ACSL1.
- 0.000231481 prot_Q9UKU0 [extracellular] + pmet_HMR_2954 [endoplasmic reticulum] => ATP [endoplasmic reticulum] + CoA [endoplasmic reticulum] + margaric acid [endoplasmic reticulum]. (No7), encoded by ACSL6.
- 0.000231481 prot_Q9ULC5 [extracellular] + pmet_HMR_2954 [endoplasmic reticulum] => ATP [endoplasmic reticulum] + CoA [endoplasmic reticulum] + margaric acid [endoplasmic reticulum]. (No8), encoded by ACSL5.
- 0.00957854 prot_O60488 [extracellular] + pmet_HMR_2955 [endoplasmic reticulum] => (10Z)-heptadecenoyl-CoA [endoplasmic reticulum] + AMP [endoplasmic reticulum] + PPi [endoplasmic reticulum]. (No1), encoded by ACSL4.
- 0.00957854 prot_Q96GR2 [extracellular] + pmet_HMR_2955 [endoplasmic reticulum] => (10Z)-heptadecenoyl-CoA [endoplasmic reticulum] + AMP [endoplasmic reticulum] + PPi [endoplasmic reticulum]. (No2), encoded by ACSBG1.
- 0.00957854 prot_O95573 [extracellular] + pmet_HMR_2955 [endoplasmic reticulum] => (10Z)-heptadecenoyl-CoA [endoplasmic reticulum] + AMP [endoplasmic reticulum] + PPi [endoplasmic reticulum]. (No3), encoded by ACSL3.
- 0.00957854 prot_Q5FVE4 [extracellular] + pmet_HMR_2955 [endoplasmic reticulum] => (10Z)-heptadecenoyl-CoA [endoplasmic reticulum] + AMP [endoplasmic reticulum] + PPi [endoplasmic reticulum]. (No4), encoded by ACSBG2.
- 0.00957854 prot_O14975 [extracellular] + pmet_HMR_2955 [endoplasmic reticulum] => (10Z)-heptadecenoyl-CoA [endoplasmic reticulum] + AMP [endoplasmic reticulum] + PPi [endoplasmic reticulum]. (No5), encoded by SLC27A2.
- 0.00957854 prot_P33121 [extracellular] + pmet_HMR_2955 [endoplasmic reticulum] => (10Z)-heptadecenoyl-CoA [endoplasmic reticulum] + AMP [endoplasmic reticulum] + PPi [endoplasmic reticulum]. (No6), encoded by ACSL1.
- 0.00957854 prot_Q9UKU0 [extracellular] + pmet_HMR_2955 [endoplasmic reticulum] => (10Z)-heptadecenoyl-CoA [endoplasmic reticulum] + AMP [endoplasmic reticulum] + PPi [endoplasmic reticulum]. (No7), encoded by ACSL6.
- 0.00957854 prot_Q9ULC5 [extracellular] + pmet_HMR_2955 [endoplasmic reticulum] => (10Z)-heptadecenoyl-CoA [endoplasmic reticulum] + AMP [endoplasmic reticulum] + PPi [endoplasmic reticulum]. (No8), encoded by ACSL5.
- 0.000231481 prot_O60488 [extracellular] + pmet_HMR_2956 [endoplasmic reticulum] => 9-heptadecylenic acid [endoplasmic reticulum] + ATP [endoplasmic reticulum] + CoA [endoplasmic reticulum]. (No1), encoded by ACSL4.
- 0.000231481 prot_Q96GR2 [extracellular] + pmet_HMR_2956 [endoplasmic reticulum] => 9-heptadecylenic acid [endoplasmic reticulum] + ATP [endoplasmic reticulum] + CoA [endoplasmic reticulum]. (No2), encoded by ACSBG1.
- 0.000231481 prot_O95573 [extracellular] + pmet_HMR_2956 [endoplasmic reticulum] => 9-heptadecylenic acid [endoplasmic reticulum] + ATP [endoplasmic reticulum] + CoA [endoplasmic reticulum]. (No3), encoded by ACSL3.
- 0.000231481 prot_Q5FVE4 [extracellular] + pmet_HMR_2956 [endoplasmic reticulum] => 9-heptadecylenic acid [endoplasmic reticulum] + ATP [endoplasmic reticulum] + CoA [endoplasmic reticulum]. (No4), encoded by ACSBG2.
- 0.000231481 prot_O14975 [extracellular] + pmet_HMR_2956 [endoplasmic reticulum] => 9-heptadecylenic acid [endoplasmic reticulum] + ATP [endoplasmic reticulum] + CoA [endoplasmic reticulum]. (No5), encoded by SLC27A2.
- 0.000231481 prot_P33121 [extracellular] + pmet_HMR_2956 [endoplasmic reticulum] => 9-heptadecylenic acid [endoplasmic reticulum] + ATP [endoplasmic reticulum] + CoA [endoplasmic reticulum]. (No6), encoded by ACSL1.
- 0.000231481 prot_Q9UKU0 [extracellular] + pmet_HMR_2956 [endoplasmic reticulum] => 9-heptadecylenic acid [endoplasmic reticulum] + ATP [endoplasmic reticulum] + CoA [endoplasmic reticulum]. (No7), encoded by ACSL6.
- 0.000231481 prot_Q9ULC5 [extracellular] + pmet_HMR_2956 [endoplasmic reticulum] => 9-heptadecylenic acid [endoplasmic reticulum] + ATP [endoplasmic reticulum] + CoA [endoplasmic reticulum]. (No8), encoded by ACSL5.
- 0.000231481 prot_O60488 [extracellular] + pmet_HMR_2957 [endoplasmic reticulum] => ATP [endoplasmic reticulum] + CoA [endoplasmic reticulum] + stearate [endoplasmic reticulum]. (No1), encoded by ACSL4.
- 0.000231481 prot_Q96GR2 [extracellular] + pmet_HMR_2957 [endoplasmic reticulum] => ATP [endoplasmic reticulum] + CoA [endoplasmic reticulum] + stearate [endoplasmic reticulum]. (No2), encoded by ACSBG1.
- 0.0146199 prot_P49753 [extracellular] + pmet_HMR_2957 [endoplasmic reticulum] => ATP [endoplasmic reticulum] + CoA [endoplasmic reticulum] + stearate [endoplasmic reticulum]. (No3), encoded by ACOT2.
- 0.000231481 prot_O95573 [extracellular] + pmet_HMR_2957 [endoplasmic reticulum] => ATP [endoplasmic reticulum] + CoA [endoplasmic reticulum] + stearate [endoplasmic reticulum]. (No4), encoded by ACSL3.
- 0.000231481 prot_Q5FVE4 [extracellular] + pmet_HMR_2957 [endoplasmic reticulum] => ATP [endoplasmic reticulum] + CoA [endoplasmic reticulum] + stearate [endoplasmic reticulum]. (No5), encoded by ACSBG2.
- 0.000231481 prot_O14975 [extracellular] + pmet_HMR_2957 [endoplasmic reticulum] => ATP [endoplasmic reticulum] + CoA [endoplasmic reticulum] + stearate [endoplasmic reticulum]. (No6), encoded by SLC27A2.
- 0.000231481 prot_P33121 [extracellular] + pmet_HMR_2957 [endoplasmic reticulum] => ATP [endoplasmic reticulum] + CoA [endoplasmic reticulum] + stearate [endoplasmic reticulum]. (No7), encoded by ACSL1.
- 0.000231481 prot_Q9UKU0 [extracellular] + pmet_HMR_2957 [endoplasmic reticulum] => ATP [endoplasmic reticulum] + CoA [endoplasmic reticulum] + stearate [endoplasmic reticulum]. (No8), encoded by ACSL6.
- 0.0146199 prot_Q8N9L9 [extracellular] + pmet_HMR_2957 [endoplasmic reticulum] => ATP [endoplasmic reticulum] + CoA [endoplasmic reticulum] + stearate [endoplasmic reticulum]. (No9), encoded by ACOT4.
- 0.000231481 prot_Q9ULC5 [extracellular] + pmet_HMR_2957 [endoplasmic reticulum] => ATP [endoplasmic reticulum] + CoA [endoplasmic reticulum] + stearate [endoplasmic reticulum]. (No10), encoded by ACSL5.
- 0.00957854 prot_O60488 [extracellular] + pmet_HMR_2959 [endoplasmic reticulum] => AMP [endoplasmic reticulum] + oleoyl-CoA [endoplasmic reticulum] + PPi [endoplasmic reticulum]. (No1), encoded by ACSL4.
- 0.00957854 prot_Q96GR2 [extracellular] + pmet_HMR_2959 [endoplasmic reticulum] => AMP [endoplasmic reticulum] + oleoyl-CoA [endoplasmic reticulum] + PPi [endoplasmic reticulum]. (No2), encoded by ACSBG1.
- 0.00957854 prot_O95573 [extracellular] + pmet_HMR_2959 [endoplasmic reticulum] => AMP [endoplasmic reticulum] + oleoyl-CoA [endoplasmic reticulum] + PPi [endoplasmic reticulum]. (No3), encoded by ACSL3.
- 0.00957854 prot_Q5FVE4 [extracellular] + pmet_HMR_2959 [endoplasmic reticulum] => AMP [endoplasmic reticulum] + oleoyl-CoA [endoplasmic reticulum] + PPi [endoplasmic reticulum]. (No4), encoded by ACSBG2.
- 0.00957854 prot_O14975 [extracellular] + pmet_HMR_2959 [endoplasmic reticulum] => AMP [endoplasmic reticulum] + oleoyl-CoA [endoplasmic reticulum] + PPi [endoplasmic reticulum]. (No5), encoded by SLC27A2.
- 0.00957854 prot_P33121 [extracellular] + pmet_HMR_2959 [endoplasmic reticulum] => AMP [endoplasmic reticulum] + oleoyl-CoA [endoplasmic reticulum] + PPi [endoplasmic reticulum]. (No6), encoded by ACSL1.
- 0.00957854 prot_Q9UKU0 [extracellular] + pmet_HMR_2959 [endoplasmic reticulum] => AMP [endoplasmic reticulum] + oleoyl-CoA [endoplasmic reticulum] + PPi [endoplasmic reticulum]. (No7), encoded by ACSL6.
- 0.00957854 prot_Q9ULC5 [extracellular] + pmet_HMR_2959 [endoplasmic reticulum] => AMP [endoplasmic reticulum] + oleoyl-CoA [endoplasmic reticulum] + PPi [endoplasmic reticulum]. (No8), encoded by ACSL5.
- 0.000231481 prot_O60488 [extracellular] + pmet_HMR_2961 [endoplasmic reticulum] => ATP [endoplasmic reticulum] + CoA [endoplasmic reticulum] + elaidate [endoplasmic reticulum]. (No1), encoded by ACSL4.
- 0.000231481 prot_Q96GR2 [extracellular] + pmet_HMR_2961 [endoplasmic reticulum] => ATP [endoplasmic reticulum] + CoA [endoplasmic reticulum] + elaidate [endoplasmic reticulum]. (No2), encoded by ACSBG1.
- 0.000231481 prot_O95573 [extracellular] + pmet_HMR_2961 [endoplasmic reticulum] => ATP [endoplasmic reticulum] + CoA [endoplasmic reticulum] + elaidate [endoplasmic reticulum]. (No3), encoded by ACSL3.
- 0.000231481 prot_Q5FVE4 [extracellular] + pmet_HMR_2961 [endoplasmic reticulum] => ATP [endoplasmic reticulum] + CoA [endoplasmic reticulum] + elaidate [endoplasmic reticulum]. (No4), encoded by ACSBG2.
- 0.000231481 prot_O14975 [extracellular] + pmet_HMR_2961 [endoplasmic reticulum] => ATP [endoplasmic reticulum] + CoA [endoplasmic reticulum] + elaidate [endoplasmic reticulum]. (No5), encoded by SLC27A2.
- 0.000231481 prot_P33121 [extracellular] + pmet_HMR_2961 [endoplasmic reticulum] => ATP [endoplasmic reticulum] + CoA [endoplasmic reticulum] + elaidate [endoplasmic reticulum]. (No6), encoded by ACSL1.
- 0.000231481 prot_Q9UKU0 [extracellular] + pmet_HMR_2961 [endoplasmic reticulum] => ATP [endoplasmic reticulum] + CoA [endoplasmic reticulum] + elaidate [endoplasmic reticulum]. (No7), encoded by ACSL6.
- 0.000231481 prot_Q9ULC5 [extracellular] + pmet_HMR_2961 [endoplasmic reticulum] => ATP [endoplasmic reticulum] + CoA [endoplasmic reticulum] + elaidate [endoplasmic reticulum]. (No8), encoded by ACSL5.
- 0.00957854 prot_O60488 [extracellular] + pmet_HMR_2962 [endoplasmic reticulum] => (13Z)-octadecenoyl-CoA [endoplasmic reticulum] + AMP [endoplasmic reticulum] + PPi [endoplasmic reticulum]. (No1), encoded by ACSL4.
- 0.00957854 prot_Q96GR2 [extracellular] + pmet_HMR_2962 [endoplasmic reticulum] => (13Z)-octadecenoyl-CoA [endoplasmic reticulum] + AMP [endoplasmic reticulum] + PPi [endoplasmic reticulum]. (No2), encoded by ACSBG1.